One subsystem of Generated by homology with MetaCyc database (JunGeng/Microbiota-D3), a genome-scale metabolic model of Ruminococcus sp.: 4 reactions and 5 genes.

1. phosphoglucomutase;alpha-phosphoglucomutase, EC 5.4.2.2
   alpha-D-glucopyranose 1-phosphate <=> D-glucose-6-phosphate  (system)
   Genes: YP_007782567.1 or YP_007784955.1

2. glucokinase;alpha-D-glucopyranose 6-kinase;ATP:D-glucose 6-phosphotransferase;hexokinase, EC 2.7.1.1, 2.7.1.2
   ATP + D-Glucose => ADP + D-glucose-6-phosphate + H+  (system)
   Genes: YP_007783723.1

3. maltodextrin glucosidase, EC 3.2.1.20
   maltotriose + H2O => D-Glucose + Maltose  (system)
   Genes: YP_007784963.1

4. amylomaltase;maltotriose alpha-1,4-glucanotransferase;maltotriose 4-alpha-glucanotransferase;maltotriose alpha-1,4-D-glucanotransferase, EC 2.4.1.25
   D-Glucose + maltotetraose <=> Maltose + maltotriose  (system)
   Genes: YP_007784479.1

Subsystem: glycogen degradation I